SRR9220358.asm1 (Gibbons-Lab/2021_microbiome_course_data): Alternate Carbon Metabolism (part 2 of 2)
Organism: an organism or community that the file does not name
207 reactions and 240 genes.
The model file names no subsystems; reactions are grouped by the subsystem or pathway that their identifiers have in BiGG, VMH, KEGG or MetaCyc, so a group may be only a fragment of its pathway.

105. L-ribulose-phosphate 4-epimerase (RBP4E), EC 5.1.3.4
   L-Ribulose 5-phosphate ⇌ D-Xylulose 5-phosphate  (cytosol)
   Genes: k141_117_56 or k141_20_141 or k141_28_45 or k141_62_55
   Rhea 22368, 22369; KEGG R05850; MetaNetX MNXR103434

106. L-ascorbate 6-phosphate lactonase (ASCBPL), EC 3.1.1.-
   L-ascorbate-6-phosphate + H2O → 3-keto-L-gulonate-6-phosphate + H+  (cytosol)
   Genes: k141_117_62
   Rhea 28803, 28804; KEGG R07677; MetaNetX MNXR138067

107. 3-keto-L-gulonate 6-phosphate decarboxylase (KG6PDC), EC 4.1.1.85
   3-keto-L-gulonate-6-phosphate + H+ → CO2 + L-Xylulose 5-phosphate  (cytosol)
   Genes: k141_117_58 or k141_28_43
   Rhea 14353, 14354; KEGG R07125; MetaNetX MNXR100935

108. L-xylulose 5-phosphate 3-epimerase (X5PL3E), EC 5.-.-.-, 5.1.3.22
   L-Xylulose 5-phosphate → L-Ribulose 5-phosphate  (cytosol)
   Genes: k141_117_57 or k141_28_44
   Rhea 18497, 18498; KEGG R03244; MetaNetX MNXR105224

109. 6-phospho-beta-glucosidase (BGLA1)
   6-Phospho-beta-D-glucosyl-(1,4)-D-glucose + H2O → D-Glucose 6-phosphate + D-Glucose  (cytosol)
   Genes: k141_28_186 or k141_68_67 or k141_79_235
   MetaNetX MNXR96242

110. 3,5-cyclic-nucleotide phosphodiesterase (CDGUNPD)
   Cyclic diguanosine monophosphate + H2O → 5-Phosphoguanylyl(3->5)guanosine + H+  (cytosol)
   Genes: k141_22_13 or k141_22_9 or k141_53_233 or k141_64_13 or k141_64_148 or k141_69_169 or k141_76_132 or k141_76_4 or k141_79_326
   MetaNetX MNXR96524

111. Cinnamate dioxygenase (CINNDO), EC 1.14.12.19
   Trans-Cinnamate + H+ + Nicotinamide adenine dinucleotide - reduced + O2 → Cis-3-(3-carboxyethenyl)-3,5-cyclohexadiene-1,2-diol + Nicotinamide adenine dinucleotide  (cytosol)
   Rhea 25058, 25059; KEGG R06783; MetaNetX MNXR96722

112. 2,3-dihydroxycinnamate dehydrogenase (DHCIND), EC 1.3.1.87
   Cis-3-(3-carboxyethenyl)-3,5-cyclohexadiene-1,2-diol + Nicotinamide adenine dinucleotide → 2,3-dihydroxicinnamic acid + H+ + Nicotinamide adenine dinucleotide - reduced  (cytosol)
   Genes: k141_70_129
   Rhea 25066, 25067; KEGG R06785; MetaNetX MNXR97378

113. Cytidine hydrolase (CYTDH), EC 3.2.2.3, 3.2.2.8
   Cytidine + H2O → Cytosine + D-Ribose  (cytosol)
   Genes: k141_36_124 or k141_62_87 or k141_64_72
   Rhea 27958, 27959; KEGG R02137; MetaNetX MNXR97040

114. 2,3-diaminopropionate amonnia lyase (DAPAL), EC 4.3.1.15
   2,3-diaminopropionate + H2O + H+ → 2 Ammonium + Pyruvate  (cytosol)
   Genes: k141_68_97
   Rhea 22084, 22085; KEGG R00195; MetaNetX MNXR97138

115. Diacetylchitobiose-6-phosphate hydrolase (DC6PH)
   Diacetylchitobiose-6-phosphate + H2O → N-Acetyl-D-glucosamine 6-phosphate + N-Acetyl-D-glucosamine  (cytosol)
   Genes: k141_79_235
   MetaNetX MNXR96671

116. 2,5-diketo-D-gluconate reductase (DKGLCNR1)
   2,5-diketo-D-gluconate + H+ + Nicotinamide adenine dinucleotide phosphate - reduced → 2-Dehydro-L-gulonate + Nicotinamide adenine dinucleotide phosphate  (cytosol)
   Genes: k141_69_295 or k141_94_10
   MetaNetX MNXR97489

117. 2-Dehydro-L-gulonate reductase to gluconate (NADH) (2DGULRGx)
   2-Dehydro-L-gulonate + H+ + Nicotinamide adenine dinucleotide - reduced → D-Gluconate + Nicotinamide adenine dinucleotide  (cytosol)
   Genes: k141_28_14
   MetaNetX MNXR94785

118. 2-Dehydro-L-gulonate reductase to gluconate (NADPH) (2DGULRGy)
   2-Dehydro-L-gulonate + H+ + Nicotinamide adenine dinucleotide phosphate - reduced → D-Gluconate + Nicotinamide adenine dinucleotide phosphate  (cytosol)
   Genes: k141_28_14
   MetaNetX MNXR94786

119. 2-dehydro-L-gulonate reductase (NADH) (2DGULRx)
   2-Dehydro-L-gulonate + H+ + Nicotinamide adenine dinucleotide - reduced → L-Idonate + Nicotinamide adenine dinucleotide  (cytosol)
   Genes: k141_28_14
   MetaNetX MNXR94787

120. 2-dehydro-L-gulonate reductase (NADPH) (2DGULRy)
   2-Dehydro-L-gulonate + H+ + Nicotinamide adenine dinucleotide phosphate - reduced → L-Idonate + Nicotinamide adenine dinucleotide phosphate  (cytosol)
   Genes: k141_28_14
   MetaNetX MNXR94788

121. 2,5-diketo-D-gluconate reductase (NADH) (DKGLCNR2x)
   2,5-diketo-D-gluconate + H+ + Nicotinamide adenine dinucleotide - reduced → 5-Dehydro-D-gluconate + Nicotinamide adenine dinucleotide  (cytosol)
   Genes: k141_28_14
   Rhea 30103, 30104; MetaNetX MNXR97490

122. 2,5-diketo-D-gluconate reductase (NADPH) (DKGLCNR2y), EC 1.1.1.215
   2,5-diketo-D-gluconate + H+ + Nicotinamide adenine dinucleotide phosphate - reduced → 5-Dehydro-D-gluconate + Nicotinamide adenine dinucleotide phosphate  (cytosol)
   Genes: k141_28_14
   Rhea 27634, 27635; KEGG R08879; MetaNetX MNXR97491

123. Deoxyribokinase (DRBK), EC 2.7.1.15
   ATP + Deoxyribose → 2-Deoxy-D-ribose 5-phosphate + ADP + H+  (cytosol)
   Genes: k141_28_217 or k141_52_19 or k141_82_44
   KEGG R02750; MetaNetX MNXR97781

124. Deoxyribose-phosphate aldolase (DRPA), EC 4.1.2.4
   2-Deoxy-D-ribose 5-phosphate → Acetaldehyde + Glyceraldehyde 3-phosphate  (cytosol)
   Genes: k141_62_136
   Rhea 12821, 12822; KEGG R01066; MetaNetX MNXR97787

125. Phosphopentomutase 2 (deoxyribose) (PPM2), EC 5.4.2.7
   2-Deoxy-D-ribose 1-phosphate ⇌ 2-Deoxy-D-ribose 5-phosphate  (cytosol)
   Genes: k141_62_134
   Rhea 25205, 25206; KEGG R02749; MetaNetX MNXR103116

126. D(-)-tartrate dehydratase (DTARTD), EC 4.2.1.81
   D-tartrate → H2O + Oxaloacetate  (cytosol)
   Genes: k141_68_215 or k141_70_6 or k141_79_72
   Rhea 18289, 18290; KEGG R00340; MetaNetX MNXR97802

127. D-fructose 1-phosphate phosphatase (F1PP)
   D-Fructose 1-phosphate + H2O → D-Fructose + Phosphate  (cytosol)
   Genes: k141_28_163 or k141_53_59 or k141_68_283 or k141_76_783

128. L-fucose isomerase (FCI), EC 5.3.1.3
   L-Fucose ⇌ L-fuculose  (cytosol)
   Genes: k141_68_174
   MetaNetX MNXR99468

129. L-fuculokinase (FCLK), EC 2.7.1.51
   ATP + L-fuculose → ADP + L-Fuculose 1-phosphate + H+  (cytosol)
   Genes: k141_68_173
   Rhea 12376, 12377; KEGG R03241; MetaNetX MNXR99469

130. Beta-fructofuranosidase (FFSD), EC 3.2.1.26
   H2O + Sucrose 6-phosphate → D-Fructose + D-Glucose 6-phosphate  (cytosol)
   Genes: k141_68_201
   KEGG R03921; MetaNetX MNXR99590

131. Fructose-1-phosphate kinase (FRUK), EC 2.7.1.56
   ATP + D-Fructose 1-phosphate → ADP + D-Fructose 1,6-bisphosphate + H+  (cytosol)
   Genes: k141_64_66
   Rhea 14213, 14214; MetaNetX MNXR99652

132. Fructoselysine Kinase (FRULYSK)
   ATP + Fructoselysine → ADP + Fructoselysine Phosphate + H+  (cytosol)
   Genes: k141_68_204
   MetaNetX MNXR99655

133. Glycerol-2-phosphate phosphatase (G2PP), EC 3.1.3.19
   Glycerol 2-phosphate + H2O → Glycerol + Phosphate  (cytosol)
   Genes: k141_53_267
   Rhea 13105, 13106; KEGG R01043; MetaNetX MNXR99852

134. Glycerol 2-phosphate phosphatase (periplasmic) (G2PPpp), EC 3.1.3.19
   Glycerol 2-phosphate + H2O → Glycerol + Phosphate  (periplasm)
   Genes: k141_69_119 or k141_70_81
   Rhea 13105, 13106; KEGG R01043; MetaNetX MNXR99852

135. Galactarate dehydratase (GALCTD), EC 4.2.1.42
   D-Galactarate → 5-Dehydro-4-deoxy-D-glucarate + H2O  (cytosol)
   Genes: k141_79_40 or k141_94_130
   Rhea 16005, 16006; KEGG R05608; MetaNetX MNXR99955

136. 5-dehydro-4-deoxyglucarate aldolase (GLCRAL), EC 4.1.2.20
   5-Dehydro-4-deoxy-D-glucarate → 2-Hydroxy-3-oxopropanoate + Pyruvate  (cytosol)
   Genes: k141_94_128
   Rhea 27726, 27727; KEGG R02754; MetaNetX MNXR100219

137. Hydroxypyruvate isomerase (HPYRI), EC 5.3.1.22
   Hydroxypyruvate ⇌ 2-Hydroxy-3-oxopropanoate  (cytosol)
   Genes: k141_36_7 or k141_68_237
   Rhea 11952, 11953; KEGG R01394; MetaNetX MNXR100692

138. Tartronate semialdehyde reductase (TRSARr), EC 1.1.1.60
   2-Hydroxy-3-oxopropanoate + H+ + Nicotinamide adenine dinucleotide - reduced ⇌ (R)-Glycerate + Nicotinamide adenine dinucleotide  (cytosol)
   Genes: k141_36_8 or k141_94_127
   Rhea 18845, 18846; KEGG R01745; MetaNetX MNXR100682

139. L-galactonate oxidoreductase (GALCTLO), EC 1.1.1.
   L-Galactonate + Nicotinamide adenine dinucleotide → H+ + Nicotinamide adenine dinucleotide - reduced + D-Tagaturonate  (cytosol)
   Genes: k141_62_158
   Rhea 30183, 30184; MetaNetX MNXR99956

140. Glucuronate isomerase (D-galacturonate) (GUI2), EC 5.3.1.12
   D-Galacturonate ⇌ D-Tagaturonate  (cytosol)
   Genes: k141_94_102
   KEGG R01983; MetaNetX MNXR100469

141. Tagaturonate reductase (TAGURr), EC 1.1.1.58
   D-Altronate + Nicotinamide adenine dinucleotide ⇌ H+ + Nicotinamide adenine dinucleotide - reduced + D-Tagaturonate  (cytosol)
   Genes: k141_79_18
   Rhea 17813, 17814; KEGG R02555; MetaNetX MNXR104710

142. Galactonate dehydratase (GALCTND), EC 4.2.1.140, 4.2.1.6
   D-Galactonate → 2-Dehydro-3-deoxy-D-galactonate + H2O  (cytosol)
   Genes: k141_28_158
   Rhea 18649, 18650; KEGG R03033; MetaNetX MNXR99957

143. 2-dehydro-3-deoxygalactonokinase (DDGALK), EC 2.7.1.178, 2.7.1.58
   2-Dehydro-3-deoxy-D-galactonate + ATP → 2-Dehydro-3-deoxy-D-galactonate 6-phosphate + ADP + H+  (cytosol)
   Genes: k141_28_160
   Rhea 16525, 16526; KEGG R03387; MetaNetX MNXR97213

144. Aldose-1-epimerase (GALM2pp), EC 5.1.3.3
   Beta D-Galactose → D-Galactose  (periplasm)
   Genes: k141_76_848
   Rhea 28675, 28676; MetaNetX MNXR99987

145. A-galactosidase (melibiose) (GALS3), EC 3.2.1.22
   H2O + Melibiose → D-Galactose + D-Glucose  (cytosol)
   Genes: k141_69_100 or k141_70_8
   MetaNetX MNXR138470

146. Galactokinase (GALKr), EC 2.7.1.6
   ATP + D-Galactose ⇌ ADP + Alpha-D-Galactose 1-phosphate + H+  (cytosol)
   Genes: k141_64_181 or k141_76_847
   Rhea 13553, 13554; KEGG R01092; MetaNetX MNXR99985

147. Gamma-glutamyl-gamma aminobutyric acid dehydrogenase (GGGABADr), EC 1.2.1.-
   Gamma-glutamyl-gamma-butyraldehyde + H2O + Nicotinamide adenine dinucleotide phosphate ⇌ Gamma-glutamyl-gamma aminobutyric acid + 2 H+ + Nicotinamide adenine dinucleotide phosphate - reduced  (cytosol)
   Genes: k141_79_22
   Rhea 28410, 28411; KEGG R07418; MetaNetX MNXR100113

148. Glucarate dehydratase (GLCRD), EC 4.2.1.40
   D-Glucarate → 5-Dehydro-4-deoxy-D-glucarate + H2O  (cytosol)
   Genes: k141_68_188 or k141_68_189
   Rhea 14573, 14574; KEGG R02752; MetaNetX MNXR100220

149. Galactitol-1-phosphate dehydrogenase (GLTPD), EC 1.1.1.251
   Galactitol 1-phosphate + Nicotinamide adenine dinucleotide ⇌ H+ + Nicotinamide adenine dinucleotide - reduced + D-Tagatose 6-phosphate  (cytosol)
   Genes: k141_28_77 or k141_64_142 or k141_70_101 or k141_79_39
   KEGG R05571; MetaNetX MNXR100275

150. Phosphofructokinase (PFK_2), EC 2.7.1.11, 2.7.1.144, 2.7.1.56
   ATP + D-Tagatose 6-phosphate → ADP + H+ + D-Tagatose 1,6-biphosphate  (cytosol)
   Genes: k141_52_62 or k141_64_138 or k141_79_225
   Rhea 12420, 12421; KEGG R03236; MetaNetX MNXR102509

151. 3-phosphohydroxypyruvate phosphatase (HPYRP)
   3-Phosphohydroxypyruvate + H2O → Hydroxypyruvate + Phosphate  (cytosol)
   Genes: k141_79_308

152. Hydroxypyruvate reductase (NADH) (HPYRRx), EC 1.1.1.26, 1.1.1.29, 1.1.1.81
   H+ + Hydroxypyruvate + Nicotinamide adenine dinucleotide - reduced → (R)-Glycerate + Nicotinamide adenine dinucleotide  (cytosol)
   Genes: k141_28_14 or k141_68_138 or k141_68_57 or k141_76_535 or k141_76_69
   Rhea 17905, 17906; KEGG R01388; MetaNetX MNXR100325

153. Hydroxypyruvate reductase (NADPH) (HPYRRy), EC 1.1.1.79, 1.1.1.81
   H+ + Hydroxypyruvate + Nicotinamide adenine dinucleotide phosphate - reduced → (R)-Glycerate + Nicotinamide adenine dinucleotide phosphate  (cytosol)
   Genes: k141_28_14 or k141_68_57 or k141_76_535
   Rhea 18657, 18658; KEGG R01392; MetaNetX MNXR100336

154. B-galactosidase (LACZ), EC 3.2.1.108, 3.2.1.23
   H2O + Lactose → D-Galactose + D-Glucose  (cytosol)
   Genes: k141_64_100 or k141_69_148
   Rhea 10076, 10077; KEGG R01100, R06114; MetaNetX MNXR101000

155. B-galactosidase (LACZpp), EC 3.2.1.108, 3.2.1.23
   H2O + Lactose → D-Galactose + D-Glucose  (periplasm)
   Genes: k141_64_100
   Rhea 10076, 10077; KEGG R01100, R06114; MetaNetX MNXR101000

156. Lyxose isomerase (LYXI), EC 5.3.1.-
   L-Lyxose → L-Xylulose  (cytosol)
   Genes: k141_52_49
   KEGG R01906; MetaNetX MNXR138561

157. L-xylulokinase (XYLK2), EC 2.7.1.53
   ATP + L-Xylulose → ADP + H+ + L-Xylulose 5-phosphate  (cytosol)
   Genes: k141_28_42 or k141_62_53
   Rhea 18869, 18870; KEGG R01901; MetaNetX MNXR138925

158. Malate decarboxylating oxidoreductase (decarboxylating) (MALDDH), EC 1.1.1.83
   D-Malate + Nicotinamide adenine dinucleotide → CO2 + Nicotinamide adenine dinucleotide - reduced + Pyruvate  (cytosol)
   Genes: k141_62_38
   Rhea 18365, 18366; KEGG R00215; MetaNetX MNXR101339

159. Mannonate oxidoreductase (MANAO), EC 1.1.1.57
   D-Mannonate + Nicotinamide adenine dinucleotide ⇌ D-Fructuronate + H+ + Nicotinamide adenine dinucleotide - reduced  (cytosol)
   Genes: k141_62_193 or k141_79_37
   Rhea 15729, 15730; KEGG R02454; MetaNetX MNXR101389

160. Glucuronate isomerase (D-glucuronate) (GUI1), EC 5.3.1.12
   D-Glucuronate ⇌ D-Fructuronate  (cytosol)
   Genes: k141_94_102
   Rhea 13049, 13050; KEGG R01482; MetaNetX MNXR100468

161. 2-O-alpha-mannosyl-6-phosphate-D-glycerate hydrolase (MANPGH), EC 3.2.1.170
   H2O + 2(alpha-D-Mannosyl-6-phosphate)-D-glycerate → (R)-Glycerate + D-Mannose 6-phosphate  (cytosol)
   Genes: k141_36_200
   KEGG R09645; MetaNetX MNXR101397

162. Mannose 6-phosphate phosphatase (MN6PP)
   H2O + D-Mannose 6-phosphate → D-Mannose + Phosphate  (cytosol)
   Genes: k141_122_58 or k141_28_163 or k141_76_783 or k141_79_229
   Rhea 28554, 28555; MetaNetX MNXR101671

163. Hexokinase (D-mannose:ATP) (HEX4), EC 2.7.1.1, 2.7.1.7
   ATP + D-Mannose → ADP + H+ + D-Mannose 6-phosphate  (cytosol)
   Genes: k141_69_108 or k141_76_451
   Rhea 11028, 11029; KEGG R01326; MetaNetX MNXR95795

164. Phosphomannomutase (PMANM), EC 5.4.2.8
   D-Mannose 1-phosphate ⇌ D-Mannose 6-phosphate  (cytosol)
   Genes: k141_64_178 or k141_94_174
   Rhea 11140, 11141; KEGG R01818; MetaNetX MNXR101729

165. 3-Methylbutanoyl-CoA:(acceptor) 2,3-oxidoreductase (MBCOAi), EC 1.3.8.4, 1.3.8.7, 1.3.99.10
   Flavin adenine dinucleotide oxidized + Isovaleryl-CoA ⇌ 3-Methylbut-2-enoyl-CoA + Flavin adenine dinucleotide reduced  (cytosol)
   Genes: k141_62_77
   Rhea 12276, 12277; KEGG R04095; MetaNetX MNXR95318

166. 1-O-Methyl-Beta-D-glucuronidase (METGLCUR)
   H2O + 1-O-methyl-Beta-D-glucuronate → D-Glucuronate + Methanol  (cytosol)
   Genes: k141_79_78

167. Alcohol dehydrogenase (methanol) (ALCD1), EC 1.1.1.244
   Methanol + Nicotinamide adenine dinucleotide ⇌ Formaldehyde + H+ + Nicotinamide adenine dinucleotide - reduced  (cytosol)
   Genes: k141_28_51 or k141_69_136 or k141_79_233
   Rhea 19401, 19402; KEGG R00605; MetaNetX MNXR95708

168. D-mannonate hydrolyase (MNNH), EC 4.2.1.8
   D-Mannonate → 2-Dehydro-3-deoxy-D-gluconate + H2O  (cytosol)
   Genes: k141_62_194
   Rhea 20097, 20098; KEGG R05606; MetaNetX MNXR138624

169. 2-Oxobutanoate formate lyase (OBTFL), EC 2.3.1.54
   2-Oxobutanoate + Coenzyme A → Formate + Propanoyl-CoA  (cytosol)
   Genes: k141_52_98 or k141_53_307 or k141_76_698 or (k141_52_98 and k141_76_781) or (k141_76_698 and k141_76_699) or (k141_76_699 and k141_94_121) or (k141_53_307 and k141_76_698 and k141_76_699)
   Rhea 28054, 28055; KEGG R06987; MetaNetX MNXR102135

170. Formyl-CoA Transferase (FORCT), EC 2.8.3.16
   Formyl-CoA(4-) + Oxalate ⇌ Formate + Oxalyl-CoA  (cytosol)
   Genes: k141_53_132
   Rhea 16545, 16546; KEGG R07290; MetaNetX MNXR99616

171. Oxalyl-CoA decarboxylase (OXCDC), EC 4.1.1.8
   H+ + Oxalyl-CoA → CO2 + Formyl-CoA(4-)  (cytosol)
   Genes: k141_53_131
   Rhea 19333, 19334; KEGG R01908; MetaNetX MNXR102239

172. Ring 1,2-phenylacetyl-CoA epoxidase (NADPH) (PACCOAE)
   H+ + Nicotinamide adenine dinucleotide phosphate - reduced + O2 + Phenylacetyl-CoA → H2O + Nicotinamide adenine dinucleotide phosphate + Ring 1,2-epoxyphenylacetyl-CoA  (cytosol)
   Genes: k141_76_733
   MetaNetX MNXR102314

173. Ring 1,2-epoxyphenylacetyl-CoA isomerase (oxepin-CoA forming) (REPHACCOAI)
   Ring 1,2-epoxyphenylacetyl-CoA ⇌ 2-oxepin-2(3H)-ylideneacetyl-CoA  (cytosol)
   Genes: k141_53_31
   MetaNetX MNXR103993

174. Oxepin-CoA hydrolase/ 3-oxo-5,6-dehydrosuberyl-CoA semialdehyde dehydrogenase (NADP+) (OXCOAHDH)
   2-oxepin-2(3H)-ylideneacetyl-CoA + 2 H2O + Nicotinamide adenine dinucleotide phosphate → 3-oxo-5,6-dehydrosuberyl-CoA + 2 H+ + Nicotinamide adenine dinucleotide phosphate - reduced  (cytosol)
   Rhea 34875, 34876; MetaNetX MNXR102240

175. 3-oxo-5,6-dehydrosuberyl-CoA thiolase (OXDHCOAT), EC 2.3.1.223
   3-oxo-5,6-dehydrosuberyl-CoA + Coenzyme A → 2,3-dehydroadipyl-CoA + Acetyl-CoA  (cytosol)
   Genes: k141_122_94 or (k141_122_94 and k141_53_31)
   Rhea 34439, 34440; MetaNetX MNXR102241

176. 2,3-dehydroadipyl-CoA hydratase (DHACOAH), EC 4.2.1.17
   2,3-dehydroadipyl-CoA + H2O ⇌ (3S)-3-Hydroxyadipyl-CoA  (cytosol)
   Genes: k141_122_95 or k141_53_105 or k141_62_80
   Rhea 34863, 34864; MetaNetX MNXR97357

177. 3-hydroxyadipyl-CoA dehydrogenase (NAD+) (HADPCOADH3), EC 1.1.1.157, 1.1.1.35
   (3S)-3-Hydroxyadipyl-CoA + Nicotinamide adenine dinucleotide ⇌ H+ + Nicotinamide adenine dinucleotide - reduced + 3-Oxoadipyl-CoA  (cytosol)
   Rhea 34851, 34852; KEGG R06941; MetaNetX MNXR100555

178. Acetyl-CoA:acetoacetyl-CoA transferase (ACACCT), EC 2.8.3.8, 2.8.3.9
   Acetoacetate + Acetyl-CoA → Acetoacetyl-CoA + Acetate  (cytosol)
   Genes: k141_79_153 or (k141_64_11 and k141_64_12)
   Rhea 27806, 27807; KEGG R01359; MetaNetX MNXR95193

179. Acetyl-CoA:hexanoate-CoA transferase (HXCT), EC 2.8.3.8
   Acetyl-CoA + Hexanoate (n-C6:0) → Acetate + Hexanoyl-CoA (n-C6:0CoA)  (cytosol)
   Genes: k141_64_11 and k141_64_12
   MetaNetX MNXR100751

180. Phosphoglycolate phosphatase (PGLYCP), EC 3.1.3.18
   2-Phosphoglycolate + H2O → Glycolate + Phosphate  (cytosol)
   Genes: k141_20_142
   Rhea 14369, 14370; KEGG R01334; MetaNetX MNXR102543

181. Glycolate oxidase (GLYCTO2)
   Glycolate + Ubiquinone-8 → Glyoxylate + Ubiquinol-8  (cytosol)
   Genes: k141_65_40 or (k141_65_38 and k141_65_39 and k141_65_40)
   MetaNetX MNXR100339

182. Glycolate oxidase (GLYCTO3)
   Glycolate + Menaquinone 8 → Glyoxylate + Menaquinol 8  (cytosol)
   Genes: k141_65_40 or (k141_65_38 and k141_65_39 and k141_65_40)
   MetaNetX MNXR100340

183. Glycolate oxidase (GLYCTO4)
   2-Demethylmenaquinone 8 + Glycolate → 2-Demethylmenaquinol 8 + Glyoxylate  (cytosol)
   Genes: k141_65_40 or (k141_65_38 and k141_65_39 and k141_65_40)
   MetaNetX MNXR100341

184. Phytase (periplasm) (PHYTSpp)
   6 H2O + Myo-Inositol hexakisphosphate → Myo-Inositol + 6 Phosphate  (periplasm)
   Genes: k141_76_571
   MetaNetX MNXR102659

185. Propane-1,2-diol:NADP+ 1-oxidoreductase (PPDOy), EC 1.1.1
   H+ + D-Lactaldehyde + Nicotinamide adenine dinucleotide phosphate - reduced → (R)-Propane-1,2-diol + Nicotinamide adenine dinucleotide phosphate  (cytosol)
   Genes: k141_69_160 or k141_94_10
   MetaNetX MNXR103108

186. Phenylpropanoate Dioxygenase (PPPNDO), EC 1.14.12.19
   H+ + Nicotinamide adenine dinucleotide - reduced + O2 + Phenylpropanoate → Cis-3-(3-carboxyethyl)-3,5-cyclohexadiene-1,2-diol + Nicotinamide adenine dinucleotide  (cytosol)
   Rhea 20357, 20358; MetaNetX MNXR103134

187. 2,3-dihydroxyphenylpropionate dehydrogenase (DHPPD), EC 1.3.1.87
   Cis-3-(3-carboxyethyl)-3,5-cyclohexadiene-1,2-diol + Nicotinamide adenine dinucleotide → 3-(2,3-Dihydroxyphenyl)propanoate + H+ + Nicotinamide adenine dinucleotide - reduced  (cytosol)
   Genes: k141_70_129
   Rhea 25062, 25063; MetaNetX MNXR97434

188. Ribose 5-phosphate phosphatase (R5PPpp)
   H2O + Alpha-D-Ribose 5-phosphate → Phosphate + D-Ribose  (periplasm)
   Genes: k141_69_119 or k141_70_81
   MetaNetX MNXR103410

189. L-rhamnose isomerase (RMI), EC 5.3.1.14
   L-Rhamnose ⇌ L-Rhamnulose  (cytosol)
   Genes: k141_52_49
   Rhea 23160, 23161; KEGG R02437; MetaNetX MNXR104038

190. Rhamnulokinase (RMK), EC 2.7.1.5
   ATP + L-Rhamnulose → ADP + H+ + L-Rhamnulose 1-phosphate  (cytosol)
   Genes: k141_52_50
   Rhea 20117, 20118; KEGG R03014; MetaNetX MNXR104039

191. Ribulose-5-Phosphate Phosphatase (RU5PP)
   H2O + D-Ribulose 5-phosphate → Phosphate + D-Ribulose  (cytosol)
   Genes: k141_53_59

192. Sucrose hydrolyzing enzyme (SUCR), EC 2.4.1.10, 2.4.1.4, 2.4.1.9, 3.2.1.10, 3.2.1.20, 3.2.1.26, 3.2.1.48
   H2O + Sucrose → D-Fructose + D-Glucose  (cytosol)
   Genes: k141_117_13 or k141_68_201
   KEGG R00801, R06087; MetaNetX MNXR104638

193. D Tagatose 1 phosphate kinase (TAG1PK)
   ATP + D-Tagatose-1-phosphate → ADP + 3 H+ + D-Tagatose 1,6-biphosphate  (cytosol)
   Genes: k141_79_225
   MetaNetX MNXR104664

194. L(+)-tartrate dehydratase (TARTD), EC 4.2.1.32
   L-tartrate → H2O + Oxaloacetate  (cytosol)
   Genes: k141_94_72 and k141_94_73
   Rhea 15413, 15414; KEGG R00339; MetaNetX MNXR104718

195. Taurine dioxygenase (TAUDO), EC 1.14.11.17
   2-Oxoglutarate + O2 + Taurine → Aminoacetaldehyde + CO2 + H+ + Sulfite + Succinate  (cytosol)
   Genes: k141_69_131
   Rhea 15909, 15910; KEGG R05320; MetaNetX MNXR104730

196. Alpha,alpha-trehalase (periplasm) (TREHpp), EC 3.2.1.28
   H2O + Trehalose → 2 D-Glucose  (periplasm)
   Genes: k141_76_332
   Rhea 20868, 20869; KEGG R00010, R06103; MetaNetX MNXR95163

197. UDP-N-acetyl-D-galactosamine pyrophosphohydrolase (periplasm) (UACGALPpp), EC 3.6.1.45
   H2O + UDP-N-acetyl-D-galactosamine → N-Acetyl-D-galactosamine 1-phosphate + 2 H+ + UMP  (periplasm)
   Genes: k141_69_24
   MetaNetX MNXR105017

198. N-acetyl-D-galactosamine 1-phosphatase (periplasm) (ACGAL1PPpp), EC 3.1.3.10
   N-Acetyl-D-galactosamine 1-phosphate + H2O → N-Acetyl-D-galactosamine + Phosphate  (periplasm)
   MetaNetX MNXR95233

199. UDP-N-acetyl-D-glucosamine pyrophosphohydrolase (periplasm) (UACGAMPpp), EC 3.6.1.45
   H2O + UDP-N-acetyl-D-glucosamine → N-Acetyl-D-glucosamine 1-phosphate + 2 H+ + UMP  (periplasm)
   Genes: k141_69_24
   MetaNetX MNXR105020

200. UDPgalactose pyrophosphohydrolase (UDPGALPpp), EC 3.6.1.45
   H2O + UDPgalactose → Alpha-D-Galactose 1-phosphate + 2 H+ + UMP  (periplasm)
   Genes: k141_69_24
   MetaNetX MNXR105060

201. D-galactose 1-phosphatase (GAL1PPpp), EC 3.1.3.94
   Alpha-D-Galactose 1-phosphate + H2O → D-Galactose + Phosphate  (periplasm)
   Genes: k141_76_559
   Rhea 29315, 29316; KEGG R10622; MetaNetX MNXR99922

202. UDPglucose pyrophosphohydrolase (UDPGPpp), EC 3.6.1.45, 3.6.1.8, 3.6.1.9
   H2O + UDPglucose → D-Glucose 1-phosphate + 2 H+ + UMP  (periplasm)
   Genes: k141_69_24
   Rhea 29555, 29556; KEGG R00287; MetaNetX MNXR143430

203. UDP-D-glucuronate pyrophosphohydrolase (periplasm) (UGLCURPpp)
   H2O + UDP-D-glucuronate → D-Glucuronate 1-phosphate + 2 H+ + UMP  (periplasm)
   Genes: k141_69_24
   Rhea 29559, 29560; MetaNetX MNXR105055

204. Uridine hydrolase (URIH), EC 3.2.2.3
   H2O + Uridine → D-Ribose + Uracil  (cytosol)
   Genes: k141_36_124 or k141_62_87 or k141_64_72
   Rhea 15577, 15578; KEGG R01080; MetaNetX MNXR105161

205. Acyl-CoA dehydrogenase (pentanoyl-CoA) (VCOAD)
   Flavin adenine dinucleotide oxidized + Pentanoyl-CoA ⇌ Flavin adenine dinucleotide reduced + Pent-2-enoyl-CoA  (cytosol)
   Genes: k141_62_77 or k141_69_284
   Rhea 43456, 43457; MetaNetX MNXR105196

206. Xylose isomerase (XYLI1), EC 5.3.1.5
   D-Xylose ⇌ D-Xylulose  (cytosol)
   Genes: k141_28_26
   Rhea 22816, 22817; KEGG R01432; MetaNetX MNXR105253

207. Xylulokinase (XYLK), EC 2.7.1.17
   ATP + D-Xylulose → ADP + H+ + D-Xylulose 5-phosphate  (cytosol)
   Genes: k141_28_25 or k141_62_53
   Rhea 10964, 10965; KEGG R01639; MetaNetX MNXR105255